AGORA2 Escherichia coli DEC14B: Tryptophan metabolism
Organism: Escherichia coli DEC14B
18 reactions and 28 genes.

1. 5-Hydroxy-L-Tryptophan Decarboxy-Lyase, EC 4.1.1.28
   5-hydroxy-L-tryptophan + H+ => CO2 + Serotonin  (cytosol)
   Genes: WP_001005579.1 or BE76_RS02400
   MetaNetX MNXR95078

2. 5-Hydroxykynurenamine Decarboxy-Lyase, EC 4.1.1.28
   5-hydroxykynurenine + H+ => 5-Hydroxykynurenamine + CO2  (cytosol)
   Genes: WP_001005579.1 or BE76_RS02400
   MetaNetX MNXR279

3. Acetyl Coenzyme A C-Acetyltransferase, EC 2.3.1.9
   2 Acetyl-CoA <=> Acetoacetyl-CoA + CoA  (cytosol)
   Genes: (WP_000531954.1 or BE76_RS03205 or WP_000438743.1 or BE76_RS11330 or BE76_RS10795) or (BE76_RS11330 or BE76_RS10795 or WP_000656022.1 or WP_000786527.1 or BE76_RS03205 or BE76_RS08390)
   Rhea 21039; KEGG R00238; MetaNetX MNXR95194

4. anthranilate synthase, EC 4.1.3.27
   chorismate + L-glutamine => anthranilate + L-glutamate + H+ + Pyruvate  (cytosol)
   Genes: 868202.3.1780_2_5.peg or 868202.3.1781_1.peg
   MetaNetX MNXR32743

5. anthranilate phosphoribosyltransferase, EC 2.4.2.18
   anthranilate + 5-Phospho-alpha-D-ribose 1-diphosphate => Diphosphate + N-(5-Phospho-D-ribosyl)anthranilate  (cytosol)
   Genes: 868202.3.1780_2_5.peg
   MetaNetX MNXR68365

6. phosphoribosylanthranilate isomerase, EC 5.3.1.24
   N-(5-Phospho-D-ribosyl)anthranilate <=> 1-(2-Carboxyphenylamino)-1-deoxy-D-ribulose 5-phosphate  (cytosol)
   Genes: 868202.3.1779_9_6.peg
   MetaNetX MNXR4422

7. indole-3-glycerol-phosphate synthase, EC 4.1.1.48
   1-(2-Carboxyphenylamino)-1-deoxy-D-ribulose 5-phosphate + H+ => C-(3-Indolyl)-glycerol 3-phosphate + CO2 + H2O  (cytosol)
   Genes: 868202.3.1779_9_6.peg
   MetaNetX MNXR3091

8. tryptophan synthase (indoleglycerol phosphate), EC 4.2.1.20
   C-(3-Indolyl)-glycerol 3-phosphate + L-serine => Glyceraldehyde 3-phosphate + H2O + L-tryptophan  (cytosol)
   Genes: 868202.3.1777_10.peg or 868202.3.1778_11.peg
   MetaNetX MNXR7565

9. (1S,2R)-1-C-(indol-3-yl)glycerol 3-phosphate, EC 4.2.1.20
   C-(3-Indolyl)-glycerol 3-phosphate <=> Glyceraldehyde 3-phosphate + Indole  (cytosol)
   Genes: (BE76_RS15890 and BE76_RS15885) or BE76_RS21230
   MetaNetX MNXR9546

10. tryptophan synthase (indole), EC 4.2.1.122, 4.2.1.20
   Indole + L-serine => H2O + L-tryptophan  (cytosol)
   Genes: (BE76_RS15890 and BE76_RS15885) or BE76_RS21230

11. L-Tryptophan Decarboxy-Lyase, EC 4.1.1.28
   H+ + L-tryptophan => CO2 + Tryptamine  (cytosol)
   Genes: BE76_RS02400 or WP_001005579.1
   Rhea 30342; KEGG R00685; MetaNetX MNXR101250

12. Tryptophan 2-monooxygenase, EC 1.13.12.3
   O2 + L-tryptophan => CO2 + H2O + Indole-3-acetamide  (cytosol)
   MetaNetX MNXR7538

13. Tryptophanase (L-tryptophan) irreversible
   H2O + L-tryptophan => Indole + Ammonium + Pyruvate  (cytosol)

14. anthranilate synthase 2, EC 4.1.3.27
   chorismate + Ammonium => anthranilate + H2O + H+ + Pyruvate  (cytosol)
   Genes: (BE76_RS15870 and BE76_RS15875) or (BE76_RS21400 or WP_000052173.1)
   MetaNetX MNXR81688

15. 5-(2-Formylethyl)-4,6-dihydroxypicolinate: NADP+ Oxidoreductase
   5-(beta-Formylethyl)-4,6-dihydroxypicolinate + H2O + NADP+ <=> 5-(beta-Carboxyethyl)-4,6-dihydroxypicolinate + 2 H+ + NADPH  (cytosol)
   Genes: BE76_RS05395 or WP_000799956.1 or WP_001289162.1

16. 5-(2-Formylethyl)-4,6-dihydroxypicolinate: NAD+ Oxidoreductase
   5-(beta-Formylethyl)-4,6-dihydroxypicolinate + H2O + NAD+ <=> 5-(beta-Carboxyethyl)-4,6-dihydroxypicolinate + 2 H+ + NADH  (cytosol)
   Genes: WP_000799956.1 or BE76_RS05395 or WP_001289162.1

17. Catalase, EC 1.11.1.6
   2 3-hydroxyanthranilate + 4 O2 => Cinnavalininate + 2 Hydrogen peroxide + 4 H+ + 2 superoxide  (cytosol)
   Genes: BE76_RS13765 or BE76_RS02465
   KEGG R02670

18. Picolinic Acid Decarboxylase, EC 4.1.1.45
   cis,cis-2-amino-3-(3-oxoprop-1-enyl)but-2-enedioate + H+ => 2-aminomuconate 6-semialdehyde(1-) + CO2  (cytosol)
   Genes: WP_001265681.1
   Rhea 16560; KEGG R04323; MetaNetX MNXR102410

Genes: WP_001005579.1, BE76_RS02400, WP_000531954.1, BE76_RS03205, WP_000438743.1, BE76_RS11330, BE76_RS10795, WP_000656022.1, WP_000786527.1, BE76_RS08390, 868202.3.1780_2_5.peg, 868202.3.1781_1.peg, BE76_RS15870, BE76_RS15875, BE76_RS21400, WP_000052173.1, BE76_RS05395, WP_000799956.1, WP_001289162.1, BE76_RS13765, BE76_RS02465, 868202.3.1779_9_6.peg, WP_001265681.1, 868202.3.1777_10.peg, 868202.3.1778_11.peg, BE76_RS15890, BE76_RS15885, BE76_RS21230